Carotenoid biosynthesis in Flavobacterium johnsoniae (strain ATCC 17061 / DSM 2064 / UW101)
Subsystem of Path2Models BMID000000140637, a genome-scale metabolic model of Flavobacterium johnsoniae (strain ATCC 17061 / DSM 2064 / UW101). It holds 23 reactions and 4 genes.
The model assigns no subsystems; reactions are grouped by the KEGG pathway of their KEGG reaction, so a group may be only a fragment of its pathway. Arrows are two-way because the pipeline did not curate directions.

1. alpha-cryptoxanthin,NADH:oxygen 3-oxidoreductase, EC 1.14.13.129
   H2O + lutein + NAD(+) ⇌ H(+) + NADH(2-) + alpha-cryptoxanthin + dioxygen  (intracellular)
   Genes: FJOH_RS00360
   KEGG R07851

2. echinenone,NADH:oxygen 3'-oxidoreductase, EC 1.14.13.129
   H2O + 3'-hydroxyechinenone + NAD(+) ⇌ H(+) + NADH(2-) + echinenone + dioxygen  (intracellular)
   Genes: FJOH_RS00360
   KEGG R07561

3. echinenone,NADH:oxygen 3-oxidoreductase, EC 1.14.13.129
   H2O + 3-hydroxyechinenone + NAD(+) ⇌ H(+) + NADH(2-) + echinenone + dioxygen  (intracellular)
   Genes: FJOH_RS00360
   KEGG R07562

4. canthaxanthin,NADH:oxygen 3-oxidoreductase, EC 1.14.13.129
   H2O + adonirubin + NAD(+) ⇌ H(+) + NADH(2-) + canthaxanthin + dioxygen  (intracellular)
   Genes: FJOH_RS00360
   KEGG R07568

5. phoenicoxanthin,NADH:oxygen 3'-oxidoreductase, EC 1.14.13.129
   H2O + astaxanthin + NAD(+) ⇌ H(+) + NADH(2-) + adonirubin + dioxygen  (intracellular)
   Genes: FJOH_RS00360
   KEGG R07572

6. 3'-hydroxyechinenone,NADH:oxygen 3-oxidoreductase, EC 1.14.13.129
   H2O + adonixanthin + NAD(+) ⇌ H(+) + NADH(2-) + 3'-hydroxyechinenone + dioxygen  (intracellular)
   Genes: FJOH_RS00360
   KEGG R07569

7. 3-hydroxyechinenone,NADH:oxygen 3'-oxidoreductase, EC 1.14.13.129
   H2O + adonixanthin + NAD(+) ⇌ H(+) + NADH(2-) + dioxygen + 3-hydroxyechinenone  (intracellular)
   Genes: FJOH_RS00360
   KEGG R07570

8. beta-cryptoxanthin,NADH:oxygen 3'-oxidoreductase, EC 1.14.13.129
   H2O + zeaxanthin + NAD(+) ⇌ H(+) + NADH(2-) + beta-cryptoxanthin + dioxygen  (intracellular)
   Genes: FJOH_RS00360
   KEGG R07559

9. beta-carotene,NADH:oxygen 3-oxidoreductase, EC 1.14.13.129
   beta-cryptoxanthin + H2O + NAD(+) ⇌ H(+) + NADH(2-) + dioxygen + all-trans-beta-carotene  (intracellular)
   Genes: FJOH_RS00360
   KEGG R07558

10. carotenoid beta-end group lyase (decyclizing), EC 5.5.1.19
   all-trans-beta-carotene ⇌ gamma-carotene  (intracellular)
   Genes: FJOH_RS04840
   KEGG R03824

11. carotenoid beta-end group lyase (decyclizing), EC 5.5.1.19
   lycopene ⇌ gamma-carotene  (intracellular)
   Genes: FJOH_RS04840
   KEGG R05341

12. alpha-carotene,NADH:oxygen 3-oxidoreductase, EC 1.14.13.129
   H2O + NAD(+) + zeinoxanthin ⇌ H(+) + NADH(2-) + alpha-carotene + dioxygen  (intracellular)
   Genes: FJOH_RS00360
   KEGG R07530

13. carotenoid beta-end group lyase (decyclizing), EC 5.5.1.-, 5.5.1.19
   delta-carotene ⇌ alpha-carotene  (intracellular)
   Genes: FJOH_RS04840
   KEGG R06962

14. Neurosporene, hydrogen-donor:oxygen oxidoreductase, EC 1.3.5.6, 1.3.99.26, 1.3.99.30, 1.3.99.31
   2 H2O + lycopene + an oxidized electron acceptor ⇌ AH2 + dioxygen + neurosporene  (intracellular)
   Genes: FJOH_RS00350
   KEGG R04800

15. 15-cis-phytoene:acceptor oxidoreductase, EC 1.3.99.-, 1.3.99.28, 1.3.99.29, 1.3.99.30, 1.3.99.31
   15-cis-phytoene + an oxidized electron acceptor ⇌ all-trans-phytofluene + AH2  (intracellular)
   Genes: FJOH_RS00350
   KEGG R09692

16. 15-cis-phytoene:acceptor oxidoreductase, EC 1.3.5.5, 1.3.99.-, 1.3.99.28, 1.3.99.29, 1.3.99.30, 1.3.99.31
   all-trans-zeta-carotene + AH2 ⇌ all-trans-phytofluene + an oxidized electron acceptor  (intracellular)
   Genes: FJOH_RS00350
   KEGG R04787

17. zeta-Carotene, hydrogen-donor:oxygen oxidoreductase, EC 1.3.5.6, 1.3.99.26, 1.3.99.28, 1.3.99.30, 1.3.99.31
   2 H2O + an oxidized electron acceptor + neurosporene ⇌ all-trans-zeta-carotene + AH2 + dioxygen  (intracellular)
   Genes: FJOH_RS00350
   KEGG R04798

18. carotenoid beta-end group lyase (decyclizing), EC 5.5.1.-, 5.5.1.19
   neurosporene ⇌ beta-zeacarotene  (intracellular)
   Genes: FJOH_RS04840
   KEGG R04801

19. carotenoid beta-end group lyase (decyclizing), EC 5.5.1.19
   beta-zeacarotene ⇌ 7,8-Dihydro-beta-carotene  (intracellular)
   Genes: FJOH_RS04840
   KEGG R07856

20. Geranylgeranyl-diphosphate:geranylgeranyl-diphosphate geranylgeranyltransferase, EC 2.5.1.32, 2.5.1.99
   2 Geranylgeranyl diphosphate ⇌ diphosphate(3-) + (1R,2R,3R)-prephytoene diphosphate  (intracellular)
   KEGG R02065

21. prephytoene diphosphate:geranylgeranyl-diphosphate geranylgeranyltransferase, EC 2.5.1.32, 2.5.1.99
   diphosphate(3-) + all-trans-phytoene ⇌ (1R,2R,3R)-prephytoene diphosphate  (intracellular)
   Genes: MetaCyc_GIXN_67_MONOMER
   KEGG R07270

22. prephytoene diphosphate:geranylgeranyl-diphosphate geranylgeranyltransferase, EC 2.5.1.32
   diphosphate(3-) + 15-cis-phytoene ⇌ (1R,2R,3R)-prephytoene diphosphate  (intracellular)
   KEGG R04218

23. farnesyl-diphosphate:farnesyl-diphosphate farnesyltransferase, EC 2.5.1.-, 2.5.1.103, 2.5.1.21, 2.5.1.96
   2 Farnesyl diphosphate ⇌ diphosphate(3-) + presqualene diphosphate  (intracellular)
   Genes: MetaCyc_GIXN_67_MONOMER
   KEGG R00702